A KEGG organism pathway
Organism: Novosphingobium sp. Gsoil 351 (Prokaryotes > Bacteria > Alphaproteobacteria > Novosphingobium)
Derived from the reference map by orthology, which does not show that the pathway is active here.
Only part of this genome's gene assignments is listed here.

Reaction sequence 1 (genes listed for only part of it):
Step 1: Acetyl-CoA => Pyruvate. 2 Reduced ferredoxin + Acetyl-CoA + CO2 + 2 H+ <=> 2 Oxidized ferredoxin + Pyruvate + CoA (R01196, EC 1.2.7.11). Catalysed by 2-oxoglutarate/2-oxoacid ferredoxin oxidoreductase subunit beta: GKE62_03790.
Step 2: Pyruvate => Phosphoenolpyruvate. ATP + Pyruvate + Orthophosphate <=> AMP + Phosphoenolpyruvate + Diphosphate (R00206, EC 2.7.9.1). Catalysed by pyruvate, orthophosphate dikinase: GKE62_02260.
Step 3: Phosphoenolpyruvate => Oxaloacetate. Orthophosphate + Oxaloacetate <=> H2O + Phosphoenolpyruvate + CO2 (R00345, EC 4.1.1.31). Catalysed by phosphoenolpyruvate carboxylase: GKE62_00410.
Step 4: Oxaloacetate => (S)-Malate. (S)-Malate + NAD+ <=> Oxaloacetate + NADH + H+ (R00342, EC 1.1.1.37). Catalysed by malate dehydrogenase: mdh (GKE62_06815).
Step 5: (S)-Malate <=> Fumarate. (S)-Malate <=> Fumarate + H2O (R01082, EC 4.2.1.2). Catalysed by fumarate hydratase, class I: GKE62_10225.
Step 6: Fumarate <=> Succinate. Quinone + Succinate <=> Hydroquinone + Fumarate (R02164, EC 1.3.5.1). Catalysed by succinate dehydrogenase flavoprotein subunit: GKE62_04085; succinate dehydrogenase iron-sulfur subunit: sdhB (GKE62_00275); succinate dehydrogenase cytochrome b subunit: sdhC (GKE62_04095); succinate dehydrogenase membrane anchor subunit: sdhD (GKE62_04090).
Step 7: Succinate => Succinyl-CoA. ATP + Succinate + CoA <=> ADP + Orthophosphate + Succinyl-CoA (R00405, EC 6.2.1.5). Catalysed by succinyl-CoA synthetase alpha subunit: sucD (GKE62_06820); succinyl-CoA synthetase beta subunit: sucC (GKE62_09880).
Step 8: Succinyl-CoA => 2-Oxoglutarate. 2 Reduced ferredoxin + Succinyl-CoA + CO2 + 2 H+ <=> 2 Oxidized ferredoxin + 2-Oxoglutarate + CoA (R01197, EC 1.2.7.11, 1.2.7.3). Catalysed by 2-oxoglutarate/2-oxoacid ferredoxin oxidoreductase subunit beta: GKE62_03790.
Step 9: 2-Oxoglutarate => Isocitrate. Isocitrate + NADP+ <=> 2-Oxoglutarate + CO2 + NADPH + H+ (R00267, EC 1.1.1.42). Catalysed by isocitrate dehydrogenase: GKE62_02785.
Step 10: Isocitrate => cis-Aconitate. Isocitrate <=> cis-Aconitate + H2O (R01900, EC 4.2.1.3). Catalysed by aconitate hydratase A / 2-methylisocitrate dehydratase: acnA (GKE62_11910).
Step 11: cis-Aconitate => Citrate. Citrate <=> cis-Aconitate + H2O (R01325, EC 4.2.1.3). Catalysed by aconitate hydratase A / 2-methylisocitrate dehydratase: acnA.
Step 12: Citrate => (3S)-Citryl-CoA. Reaction R01322.
Step 13: (3S)-Citryl-CoA => Oxaloacetate + Acetyl-CoA. Reaction R00354.

Further reactions:
* Acetyl-CoA => Malonyl-CoA. ATP + Acetyl-CoA + HCO3- <=> ADP + Orthophosphate + Malonyl-CoA (R00742, EC 6.4.1.2). Catalysed by acetyl-CoA carboxylase, biotin carboxylase subunit: accC (GKE62_17005); acetyl-CoA carboxylase carboxyl transferase subunit alpha: GKE62_03295; acetyl-CoA carboxylase carboxyl transferase subunit beta: GKE62_02695; acetyl-CoA carboxylase biotin carboxyl carrier protein: GKE62_17010.
* (R)-Methylmalonyl-CoA <=> Succinyl-CoA (R00833, EC 5.4.99.2). Catalysed by methylmalonyl-CoA mutase: scpA (GKE62_03360).
* 2-Methylfumaryl-CoA <=> 3-Methylfumaryl-CoA (R09283, EC 5.4.1.3). Catalysed by 2-methylfumaryl-CoA isomerase: GKE62_16825.
* 3-Methylfumaryl-CoA => (3S)-Citramalyl-CoA. 3-Methylfumaryl-CoA + H2O <=> (3S)-Citramalyl-CoA (R09282, EC 4.2.1.153). Catalysed by 3-methylfumaryl-CoA hydratase: GKE62_08300.
* 4-Hydroxybutyryl-CoA => Crotonoyl-CoA. 4-Hydroxybutyryl-CoA <=> Crotonoyl-CoA + H2O (R10782, EC 4.2.1.120). Catalysed by 4-hydroxybutyryl-CoA dehydratase / vinylacetyl-CoA-Delta-isomerase: GKE62_06270.
* Acetoacetyl-CoA => Acetyl-CoA. 2 Acetyl-CoA <=> CoA + Acetoacetyl-CoA (R00238, EC 2.3.1.9). Catalysed by acetyl-CoA C-acetyltransferase: GKE62_04670, GKE62_04730, GKE62_16820, GKE62_16850.
* 10-Formyltetrahydrofolate => 5,10-Methenyltetrahydrofolate. 5,10-Methenyltetrahydrofolate + H2O <=> 10-Formyltetrahydrofolate + H+ (R01655, EC 3.5.4.9). Catalysed by methylenetetrahydrofolate dehydrogenase (NADP+) / methenyltetrahydrofolate cyclohydrolase: folD (GKE62_09180).
* 5,10-Methenyltetrahydrofolate => 5,10-Methylenetetrahydrofolate. 5,10-Methylenetetrahydrofolate + NADP+ <=> 5,10-Methenyltetrahydrofolate + NADPH (R01220, EC 1.5.1.5). Catalysed by methylenetetrahydrofolate dehydrogenase (NADP+) / methenyltetrahydrofolate cyclohydrolase: folD.
* 5,10-Methylenetetrahydrofolate => 5-Methyltetrahydrofolate. 5-Methyltetrahydrofolate + NAD+ <=> 5,10-Methylenetetrahydrofolate + NADH + H+ (R07168, EC 1.5.1.54). Catalysed by methylenetetrahydrofolate reductase (NADH): metF (GKE62_08280).
* Acetate => Acetyl-CoA. ATP + Acetate + CoA <=> AMP + Diphosphate + Acetyl-CoA (R00235, EC 6.2.1.1). Catalysed by acetyl-CoA synthetase: acs (GKE62_01285).

The pathway described above: Carbon fixation pathways in prokaryotes - Novosphingobium sp. Gsoil 351
KEGG pathway nog00720
Class: Metabolism > Energy metabolism
